# Cardiolipin Biosynthesis CL(i-12:0/a-25:0/i-15:0/i-18:0)[rac] (SMP0371891)

Organism: Homo sapiens
Category: Metabolite Pathway / Metabolic

## Summary
Cardiolipin (CL) is an important component of the inner mitochondrial membrane where it constitutes about 20% of the total lipid composition. It is essential for the optimal function of numerous enzymes that are involved in mitochondrial energy metabolism (Wikipedia). Cardiolipin biosynthesis occurs mainly in the mitochondria, but there also exists an alternative synthesis route for CDP-diacylglycerol that takes place in the endoplasmic reticulum. This second route may supplement this pathway. All membrane-localized enzymes are coloured dark green in the image. First, dihydroxyacetone phosphate (or glycerone phosphate) from glycolysis is used by the cytosolic enzyme glycerol-3-phosphate dehydrogenase [NAD(+)] to synthesize sn-glycerol 3-phosphate. Second, the mitochondrial outer membrane enzyme glycerol-3-phosphate acyltransferase esterifies an acyl-group to the sn-1 position of sn-glycerol 3-phosphate to form 1-acyl-sn-glycerol 3-phosphate (lysophosphatidic acid or LPA). Third, the enzyme 1-acyl-sn-glycerol-3-phosphate acyltransferase converts LPA into phosphatidic acid (PA or 1,2-diacyl-sn-glycerol 3-phosphate) by esterifying an acyl-group to the sn-2 position of the glycerol backbone. PA is then transferred to the inner mitochondrial membrane to continue cardiolipin synthesis. Fourth, magnesium-dependent phosphatidate cytidylyltransferase catalyzes the conversion of PA into CDP-diacylglycerol. Fifth, CDP-diacylglycerol--glycerol-3-phosphate 3-phosphatidyltransferase synthesizes phosphatidylglycerophosphate (PGP). Sixth, phosphatidylglycerophosphatase and protein-tyrosine phosphatase dephosphorylates PGP to form phosphatidylglycerol (PG). Last, cardiolipin synthase catalyzes the synthesis of cardiolipin by transferring a phosphatidyl group from a second CDP-diacylglycerol to PG. It requires a divalent metal cation cofactor.

## Reactions among these elements
1. Dihydroxyacetone phosphate + NADH => Glycerol 3-phosphate + NAD; catalysed by Glycerol-3-phosphate dehydrogenase [NAD(+)], cytoplasmic (GPD1)
2. Isododecanoyl-CoA + Glycerol 3-phosphate => Coenzyme A + LysoPA(i-12:0/0:0); catalysed by Glycerol-3-phosphate acyltransferase (GPAM)
3. LysoPA(i-12:0/0:0) + Anteisopentacosanoyl-CoA => PA(i-12:0/a-25:0) + Coenzyme A; catalysed by 1-Acyl-sn-glycerol-3-phosphate acyltransferase epsilon (AGPAT5)
4. Cytidine triphosphate + PA(i-12:0/a-25:0) => Pyrophosphate + CDP-DG(i-12:0/a-25:0); catalysed by Phosphatidate cytidylyltransferase 2 (CDS2)
5. CDP-DG(i-12:0/a-25:0) + Glycerol 3-phosphate => PGP(i-12:0/a-25:0) + Cytidine monophosphate; catalysed by CDP-diacylglycerol--glycerol-3-phosphate 3-phosphatidyltransferase, mitochondrial (PGS1)

## Proteins
Glycerol-3-phosphate dehydrogenase [NAD(+)], cytoplasmic (GPD1, P21695); 1-Acyl-sn-glycerol-3-phosphate acyltransferase epsilon (AGPAT5, Q9NUQ2); Phosphatidate cytidylyltransferase 2 (CDS2, O95674); CDP-diacylglycerol--glycerol-3-phosphate 3-phosphatidyltransferase, mitochondrial (PGS1, Q32NB8); Phosphatidylglycerophosphatase and protein-tyrosine phosphatase 1 (PTPMT1, Q8WUK0); Cardiolipin synthase (CRLS1, Q9UJA2); Glycerol-3-phosphate acyltransferase

## Genes in the diagram
GPAM

## Metabolites
Anteisopentacosanoyl-CoA; CDP-DG(i-12:0/a-25:0); CDP-DG(i-15:0/i-18:0); Coenzyme A; Cytidine monophosphate; Cytidine triphosphate; Dihydroxyacetone phosphate; Glycerol 3-phosphate; Hydrogen Ion; Isododecanoyl-CoA; LysoPA(i-12:0/0:0); NAD; NADH; PA(i-12:0/a-25:0); PG(16:0/16:0); PGP(i-12:0/a-25:0); Phosphate; Pyrophosphate; Water

## References
PMID 16678169, PMID 21173190, PMID 22409430, PMID 18238778, PMID 16460752, PMID 24549054, PMID 7772607, PMID 14702039, PMID 17974005